KB1 (AGStecher/OMM12-Resource): NAD salvage pathway V (PNC V cycle)
Organism: Enterococcus faecalis
6 reactions and 4 genes.

- ATP + Nicotinamide ribonucleotide <-> PPi + NAD in the cytosol. ATP:nicotinamide-nucleotide adenylyltransferase (EC 2.7.7.18), encoded by QQR11112_1.
- H2O + Nicotinamide -> NH3 + Niacin in the cytosol. Nicotinamide amidohydrolase (EC 3.5.1.19), encoded by QQR11473_1.
- PRPP + Niacin -> PPi + Nicotinate ribonucleotide in the cytosol. Nicotinate D-ribonucleotide:diphosphate phosphoribosyltransferase (EC 6.3.4.21, 2.4.2.11), encoded by QQR12884_1.
- ATP + Nicotinate ribonucleotide <-> PPi + Deamido-NAD in the cytosol. ATP:nicotinamide-nucleotide adenylyltransferase (EC 2.7.7.18), encoded by QQR11112_1.
- ATP + NH3 + Deamido-NAD -> PPi + 2 H+ + NAD + AMP in the cytosol. deamido-NAD+:ammonia ligase (AMP-forming) (EC 6.3.1.5), encoded by QQR12885_1.
- H2O + ATP + PRPP + Niacin -> PPi + Phosphate + H+ + ADP + Nicotinate ribonucleotide in the cytosol. nicotinic acid mononucleotide pyrophosphorylase (EC 6.3.4.21, 2.4.2.11), encoded by QQR12884_1.

Genes: QQR11112_1, QQR12885_1, QQR11473_1, QQR12884_1